Porphyrin and chlorophyll metabolism in Clostridioides difficile 630
Subsystem of Clostridium difficile 630 (csbl/Jenior_CdifficileGENRE_2021), a genome-scale metabolic model of Clostridioides difficile 630. It holds 14 reactions and 11 genes.
The model file names no subsystems; reactions are grouped by the subsystem or pathway that their identifiers have in BiGG, VMH, KEGG or MetaCyc, so a group may be only a fragment of its pathway.

1. 5-aminolevulinate hydro-lyase (adding 5-aminolevulinate and cyclizing; porphobilinogen-forming) (rxn00029_c), EC 4.2.1.24
   2 5-Aminolevulinate -> 2 H2O + H+ + Porphobilinogen  (cytosol)
   Genes: 272563_._8_._peg_._3582

2. porphobilinogen:(4-[2-carboxyethyl]-3-[carboxymethyl]pyrrol-2-yl)methyltransferase (hydrolysing) (rxn00060_c), EC 2.5.1.61, 4.3.1.8
   H2O + 4 Porphobilinogen -> 4 NH3 + Hydroxymethylbilane  (cytosol)
   Genes: 272563_._8_._peg_._3584

3. Hydroxymethylbilane hydro-lyase(cyclizing) (rxn02264_c), EC 4.2.1.75
   Hydroxymethylbilane <-> H2O + UroporphyrinogenIII  (cytosol)
   Genes: 272563_._8_._peg_._3583

4. L-threonine-O-3-phosphate carboxy-lyase (rxn04385_c), EC 4.1.1.81
   H+ + L-Threonine phosphate -> CO2 + (R)-1-Aminopropan-2-yl phosphate  (cytosol)
   Genes: 272563_._8_._peg_._3595

5. adenosylcobyric acid:(R)-1-aminopropan-2-yl phosphate ligase (rxn04384_c), EC 6.3.1.10
   ATP + (R)-1-Aminopropan-2-yl phosphate + Adenosylcobyric acid -> ADP + Phosphate + H+ + Adenosyl cobinamide phosphate  (cytosol)
   Genes: 272563_._8_._peg_._3596

6. Adenosyl cobinamide phosphate guanyltransferase (rxn03537_c), EC 2.7.7.62
   GTP + Adenosyl cobinamide phosphate <-> PPi + H+ + Adenosylcobinamide-GDP  (cytosol)
   Genes: 272563_._8_._peg_._3601

7. Adenosylcobalamin 5'-phosphate synthase (rxn03538_c), EC 2.7.8.26
   alpha-Ribazole + Adenosylcobinamide-GDP <-> H+ + GMP + Calomide  (cytosol)
   Genes: 272563_._8_._peg_._3600

8. rxn04413 (rxn04413_c), EC 2.7.1.156
   GTP + Adenosyl cobinamide <-> GDP + H+ + Adenosyl cobinamide phosphate  (cytosol)
   Genes: 272563_._8_._peg_._3601

9. adenosylcobyric acid synthase (glutamine-hydrolysing) (rxn03540_c), EC 6.3.5.10
   4 H2O + 4 ATP + 4 L-Glutamine + Adenosyl cobyrinate diamide -> 4 ADP + 4 Phosphate + 4 L-Glutamate + 4 H+ + Adenosylcobyric acid  (cytosol)
   Genes: 272563_._8_._peg_._3598

10. L-Glutamate:tRNA(Glu) ligase (AMP-forming) (rxn06937_c), EC 6.1.1.17, 6.1.1.24
   ATP + L-Glutamate + tRNA-Glu -> PPi + AMP + H+ + L-Glutamyl-tRNA-Glu  (cytosol)
   Genes: 272563_._8_._peg_._60

11. adenosylcobyric acid:(R)-1-aminopropan-2-ol ligase (ADP-forming) (rxn05054_c), EC 6.3.1.10
   ATP + 1-Aminopropan-2-ol + Adenosylcobyric acid -> ADP + Phosphate + H+ + Adenosyl cobinamide  (cytosol)
   Genes: 272563_._8_._peg_._3596

12. Adenosyl cobinamide kinase (rxn03536_c), EC 2.7.1.156
   ATP + Adenosyl cobinamide -> ADP + H+ + Adenosyl cobinamide phosphate  (cytosol)
   Genes: 272563_._8_._peg_._3601

13. sirohydrochlorin cobalt-lyase (rxn04045_c), EC 4.99.1.3
   Co2+ + Sirohydrochlorin <-> 2 H+ + Cobalt-precorrin 2  (cytosol)
   Genes: 272563_._8_._peg_._3585

14. Nicotinate-nucleotide:dimethylbenzimidazole phospho-D-ribosyltransferase (rxn02897_c), EC 2.4.2.21
   Nicotinate ribonucleotide + Dimethylbenzimidazole <-> H+ + Niacin + alpha-Ribazole 5'-phosphate  (cytosol)
   Genes: 272563_._8_._peg_._3602